A KEGG organism pathway
Organism: Lactococcus lactis subsp. cremoris NZ9000 (Prokaryotes > Bacteria > Bacilli > Lactococcus) (part 2 of 5)
The steps and any description are KEGG's general ones. This genome's genes are matched to them by orthology.

Reaction sequence 9 (genes listed for only part of it):
Step 5: O-Succinyl-L-homoserine <=> L-Cystathionine. O-Succinyl-L-homoserine + L-Cysteine <=> L-Cystathionine + Succinate (R03260, EC 2.5.1.48). Catalysed by cystathionine gamma-synthase: LLNZ_11260.
Step 6: From the product of step 3: L-Homoserine <=> O-Phospho-L-homoserine. ATP + L-Homoserine <=> ADP + O-Phospho-L-homoserine (R01771, EC 2.7.1.39). Catalysed by homoserine kinase: LLNZ_06885.
Step 7: O-Phospho-L-homoserine <=> L-Cystathionine. Reaction R13363. No gene is listed for this step.
Step 8: L-Cystathionine <=> L-Homocysteine. L-Cystathionine + H2O <=> L-Homocysteine + Ammonia + Pyruvate (R01286, EC 4.4.1.13). Catalysed by cysteine-S-conjugate beta-lyase: LLNZ_09165.
Step 9: L-Homocysteine <=> L-Methionine. 5-Methyltetrahydropteroyltri-L-glutamate + L-Homocysteine <=> Tetrahydropteroyltri-L-glutamate + L-Methionine (R04405, EC 2.1.1.14). Catalysed by 5-methyltetrahydropteroyltriglutamate--homocysteine methyltransferase: LLNZ_06310.

Reaction sequence 10:
Step 1: Oxaloacetate + Acetyl-CoA <=> Citrate. Citrate + CoA <=> Acetyl-CoA + H2O + Oxaloacetate (R00351, EC 2.3.3.1). Catalysed by citrate synthase: LLNZ_03280.
Step 2: Citrate <=> Isocitrate. Citrate <=> cis-Aconitate + H2O (R01325, EC 4.2.1.3). Catalysed by aconitate hydratase: LLNZ_03285. Then: Isocitrate <=> cis-Aconitate + H2O (R01900, EC 4.2.1.3). Catalysed by aconitate hydratase: LLNZ_03285. Alternatively: Citrate <=> Isocitrate (R01324, EC 4.2.1.3). Catalysed by aconitate hydratase: LLNZ_03285.
Step 3: Isocitrate <=> 2-Oxoglutarate. Isocitrate + NADP+ <=> Oxalosuccinate + NADPH + H+ (R01899, EC 1.1.1.42). Catalysed by isocitrate dehydrogenase: LLNZ_03290. Then: Oxalosuccinate <=> 2-Oxoglutarate + CO2 (R00268, EC 1.1.1.42). Catalysed by isocitrate dehydrogenase: LLNZ_03290. Alternatively: Isocitrate + NADP+ <=> 2-Oxoglutarate + CO2 + NADPH + H+ (R00267, EC 1.1.1.42). Catalysed by isocitrate dehydrogenase: LLNZ_03290.

Reaction sequence 11:
Step 1: D-Fructose 6-phosphate <=> D-Glucosamine 6-phosphate. L-Glutamine + D-Fructose 6-phosphate <=> L-Glutamate + D-Glucosamine 6-phosphate (R00768, EC 2.6.1.16). Catalysed by glutamine---fructose-6-phosphate transaminase (isomerizing): LLNZ_07795.
Step 2: D-Glucosamine 6-phosphate <=> alpha-D-Glucosamine 1-phosphate. alpha-D-Glucosamine 1-phosphate <=> D-Glucosamine 6-phosphate (R02060, EC 5.4.2.10). Catalysed by phosphoglucosamine mutase: glmM (LLNZ_02335).
Step 3: alpha-D-Glucosamine 1-phosphate <=> N-Acetyl-alpha-D-glucosamine 1-phosphate. Acetyl-CoA + alpha-D-Glucosamine 1-phosphate <=> CoA + N-Acetyl-alpha-D-glucosamine 1-phosphate (R05332, EC 2.3.1.157). Catalysed by bifunctional UDP-N-acetylglucosamine pyrophosphorylase / glucosamine-1-phosphate N-acetyltransferase: glmU (LLNZ_10680).
Step 4: N-Acetyl-alpha-D-glucosamine 1-phosphate <=> UDP-N-acetyl-alpha-D-glucosamine. UTP + N-Acetyl-alpha-D-glucosamine 1-phosphate <=> Diphosphate + UDP-N-acetyl-alpha-D-glucosamine (R00416, EC 2.7.7.23). Catalysed by bifunctional UDP-N-acetylglucosamine pyrophosphorylase / glucosamine-1-phosphate N-acetyltransferase: glmU.
Step 5: UDP-N-acetyl-alpha-D-glucosamine <=> UDP-N-acetyl-3-(1-carboxyvinyl)-D-glucosamine. Phosphoenolpyruvate + UDP-N-acetyl-alpha-D-glucosamine <=> UDP-N-acetyl-3-(1-carboxyvinyl)-D-glucosamine + Orthophosphate (R00660, EC 2.5.1.7). Catalysed by UDP-N-acetylglucosamine 1-carboxyvinyltransferase: LLNZ_01715, LLNZ_02670.
Step 6: UDP-N-acetyl-3-(1-carboxyvinyl)-D-glucosamine <=> UDP-N-acetylmuramate. UDP-N-acetylmuramate + NAD+ <=> UDP-N-acetyl-3-(1-carboxyvinyl)-D-glucosamine + NADH + H+ (R03191, EC 1.3.1.98). Catalysed by UDP-N-acetylmuramate dehydrogenase: murB (LLNZ_06875). Alternatively: UDP-N-acetylmuramate + NADP+ <=> UDP-N-acetyl-3-(1-carboxyvinyl)-D-glucosamine + NADPH + H+ (R03192, EC 1.3.1.98). Catalysed by UDP-N-acetylmuramate dehydrogenase: murB.

Reaction sequence 12:
Step 1: Chorismate <=> Anthranilate. Chorismate + Ammonia <=> Anthranilate + Pyruvate + H2O (R00985, EC 4.1.3.27). Catalysed by anthranilate synthase component I: LLNZ_05315; anthranilate synthase component II: LLNZ_05320. Alternatively: Chorismate + L-Glutamine <=> Anthranilate + Pyruvate + L-Glutamate (R00986, EC 4.1.3.27). Catalysed by anthranilate synthase component I: LLNZ_05315; anthranilate synthase component II: LLNZ_05320.
Step 2: Anthranilate <=> N-(5-Phospho-D-ribosyl)anthranilate. N-(5-Phospho-D-ribosyl)anthranilate + Diphosphate <=> Anthranilate + 5-Phospho-alpha-D-ribose 1-diphosphate (R01073, EC 2.4.2.18). Catalysed by anthranilate phosphoribosyltransferase: trpD (LLNZ_05325).
Step 3: N-(5-Phospho-D-ribosyl)anthranilate <=> 1-(2-Carboxyphenylamino)-1-deoxy-D-ribulose 5-phosphate (R03509, EC 5.3.1.24). Catalysed by phosphoribosylanthranilate isomerase: LLNZ_05360.
Step 4: 1-(2-Carboxyphenylamino)-1-deoxy-D-ribulose 5-phosphate <=> Indoleglycerol phosphate. 1-(2-Carboxyphenylamino)-1-deoxy-D-ribulose 5-phosphate <=> Indoleglycerol phosphate + CO2 + H2O (R03508, EC 4.1.1.48). Catalysed by indole-3-glycerol phosphate synthase: trpC (LLNZ_05355).
Step 5: Indoleglycerol phosphate <=> L-Tryptophan. L-Serine + Indoleglycerol phosphate <=> L-Tryptophan + D-Glyceraldehyde 3-phosphate + H2O (R02722, EC 4.2.1.20). Catalysed by tryptophan synthase alpha chain: trpA (LLNZ_05375); tryptophan synthase beta chain: LLNZ_05370.

Reaction sequence 13:
Step 1: L-Glutamate <=> N-Acetyl-L-glutamate. Acetyl-CoA + L-Glutamate <=> CoA + N-Acetyl-L-glutamate (R00259, EC 2.3.1.1). Catalysed by glutamate N-acetyltransferase / amino-acid N-acetyltransferase: argJ (LLNZ_09075).
Step 2: N-Acetyl-L-glutamate <=> N-Acetyl-L-glutamate 5-phosphate. ATP + N-Acetyl-L-glutamate <=> ADP + N-Acetyl-L-glutamate 5-phosphate (R02649, EC 2.7.2.8). Catalysed by acetylglutamate kinase: LLNZ_09065.
Step 3: N-Acetyl-L-glutamate 5-phosphate <=> N-Acetyl-L-glutamate 5-semialdehyde. N-Acetyl-L-glutamate 5-semialdehyde + Orthophosphate + NADP+ <=> N-Acetyl-L-glutamate 5-phosphate + NADPH + H+ (R03443, EC 1.2.1.38). Catalysed by N-acetyl-gamma-glutamyl-phosphate reductase: argC (LLNZ_09080).
Step 4: N-Acetyl-L-glutamate 5-semialdehyde <=> N-Acetylornithine. N-Acetylornithine + 2-Oxoglutarate <=> N-Acetyl-L-glutamate 5-semialdehyde + L-Glutamate (R02283, EC 2.6.1.11). Catalysed by acetylornithine/N-succinyldiaminopimelate aminotransferase: argD (LLNZ_09070).
Step 5: N-Acetylornithine <=> L-Ornithine. N-Acetylornithine + H2O <=> Acetate + L-Ornithine (R00669, EC 3.5.1.16). Catalysed by acetylornithine deacetylase: LLNZ_02765. Alternatively: N-Acetylornithine + L-Glutamate <=> L-Ornithine + N-Acetyl-L-glutamate (R02282, EC 2.3.1.35). Catalysed by glutamate N-acetyltransferase / amino-acid N-acetyltransferase: argJ.

Reaction sequence 14:
Step 1: beta-D-Glucose 6-phosphate <=> D-Glucono-1,5-lactone 6-phosphate. beta-D-Glucose 6-phosphate + NADP+ <=> D-Glucono-1,5-lactone 6-phosphate + NADPH + H+ (R02736, EC 1.1.1.363, 1.1.1.49). Catalysed by glucose-6-phosphate 1-dehydrogenase: LLNZ_12910. Alternatively: beta-D-Glucose 6-phosphate + NAD+ <=> D-Glucono-1,5-lactone 6-phosphate + NADH + H+ (R10907, EC 1.1.1.363). Catalysed by glucose-6-phosphate 1-dehydrogenase: LLNZ_12910.
Step 2: D-Glucono-1,5-lactone 6-phosphate <=> 6-Phospho-D-gluconate. D-Glucono-1,5-lactone 6-phosphate + H2O <=> 6-Phospho-D-gluconate (R02035, EC 3.1.1.31). Catalysed by 6-phosphogluconolactonase: LLNZ_12565.
Step 3: 6-Phospho-D-gluconate <=> D-Ribulose 5-phosphate. 6-Phospho-D-gluconate + NADP+ <=> D-Ribulose 5-phosphate + CO2 + NADPH + H+ (R01528, EC 1.1.1.44). Catalysed by 6-phosphogluconate dehydrogenase: LLNZ_03005, LLNZ_12760. Alternatively: 6-Phospho-D-gluconate + NAD+ <=> D-Ribulose 5-phosphate + CO2 + NADH + H+ (R10221, EC 1.1.1.343). Catalysed by 6-phosphogluconate dehydrogenase: LLNZ_03005, LLNZ_12760.

Reaction sequence 15:
Step 1: Tetrahydrofolate <=> 5,10-Methylenetetrahydrofolate. 5,10-Methylenetetrahydrofolate + Glycine + H2O <=> Tetrahydrofolate + L-Serine (R00945, EC 2.1.2.1). Catalysed by glycine hydroxymethyltransferase: glyA (LLNZ_02890).
Step 2: 5,10-Methylenetetrahydrofolate <=> 5,10-Methenyltetrahydrofolate. 5,10-Methylenetetrahydrofolate + NADP+ <=> 5,10-Methenyltetrahydrofolate + NADPH (R01220, EC 1.5.1.5). Catalysed by methylenetetrahydrofolate dehydrogenase (NADP+) / methenyltetrahydrofolate cyclohydrolase: LLNZ_08735.
Step 3: 5,10-Methenyltetrahydrofolate <=> 10-Formyltetrahydrofolate. 5,10-Methenyltetrahydrofolate + H2O <=> 10-Formyltetrahydrofolate + H+ (R01655, EC 3.5.4.9). Catalysed by methylenetetrahydrofolate dehydrogenase (NADP+) / methenyltetrahydrofolate cyclohydrolase: LLNZ_08735.
Step 4: 10-Formyltetrahydrofolate <=> Tetrahydrofolate. Tetrahydrofolate + Formate + ATP <=> ADP + Orthophosphate + 10-Formyltetrahydrofolate (R00943, EC 6.3.4.3). Catalysed by formate--tetrahydrofolate ligase: LLNZ_08205.

Reaction sequence 16:
Step 1: Pantothenate <=> D-4'-Phosphopantothenate. ATP + Pantothenate <=> ADP + D-4'-Phosphopantothenate (R03018, EC 2.7.1.33). Catalysed by type I pantothenate kinase: LLNZ_05470.
Step 2: D-4'-Phosphopantothenate <=> (R)-4'-Phosphopantothenoyl-L-cysteine. CTP + D-4'-Phosphopantothenate + L-Cysteine <=> CMP + Diphosphate + (R)-4'-Phosphopantothenoyl-L-cysteine (R04231, EC 6.3.2.5). Catalysed by phosphopantothenate---cysteine ligase (CTP): LLNZ_02800.
Step 3: (R)-4'-Phosphopantothenoyl-L-cysteine <=> Pantetheine 4'-phosphate. (R)-4'-Phosphopantothenoyl-L-cysteine <=> Pantetheine 4'-phosphate + CO2 (R03269, EC 4.1.1.36). Catalysed by phosphopantothenoylcysteine decarboxylase: LLNZ_02795.
Step 4: Pantetheine 4'-phosphate <=> Dephospho-CoA. ATP + Pantetheine 4'-phosphate <=> Diphosphate + Dephospho-CoA (R03035, EC 2.7.7.3). Catalysed by pantetheine-phosphate adenylyltransferase: coaD (LLNZ_12630).
Step 5: Dephospho-CoA <=> CoA. ATP + Dephospho-CoA <=> ADP + CoA (R00130, EC 2.7.1.24). Catalysed by dephospho-CoA kinase: coaE (LLNZ_03255).

Reaction sequence 17:
Step 1: D-Galactose <=> alpha-D-Galactose (R10619, EC 5.1.3.3). Catalysed by aldose 1-epimerase: LLNZ_11525.
Step 2: alpha-D-Galactose <=> alpha-D-Galactose 1-phosphate. ATP + alpha-D-Galactose <=> ADP + alpha-D-Galactose 1-phosphate (R01092, EC 2.7.1.6). Catalysed by galactokinase: LLNZ_11520.
Step 3: alpha-D-Galactose 1-phosphate + UDP-glucose <=> UDP-alpha-D-galactose + D-Glucose 1-phosphate. UDP-glucose + alpha-D-Galactose 1-phosphate <=> D-Glucose 1-phosphate + UDP-alpha-D-galactose (R00955, EC 2.7.7.12). Catalysed by UDPglucose--hexose-1-phosphate uridylyltransferase: LLNZ_11515.
Step 4: UDP-alpha-D-galactose <=> UDP-glucose. UDP-glucose <=> UDP-alpha-D-galactose (R00291, EC 5.1.3.2). Catalysed by UDP-glucose 4-epimerase: LLNZ_10325, LLNZ_11510.

Reaction sequence 18 (genes listed for only part of it):
Step 1: Acetyl-CoA <=> Malonyl-CoA. ATP + Acetyl-CoA + HCO3- <=> ADP + Orthophosphate + Malonyl-CoA (R00742, EC 6.4.1.2). Catalysed by acetyl-CoA carboxylase, biotin carboxylase subunit: LLNZ_09180; acetyl-CoA carboxylase carboxyl transferase subunit alpha: LLNZ_09170; acetyl-CoA carboxylase carboxyl transferase subunit beta: LLNZ_09175; acetyl-CoA carboxylase biotin carboxyl carrier protein: LLNZ_09190.
Step 2: Malonyl-CoA <=> Malonyl-[acyl-carrier protein]. Malonyl-CoA + Acyl-carrier protein <=> CoA + Malonyl-[acyl-carrier protein] (R01626, EC 2.3.1.39). Catalysed by [acyl-carrier-protein] S-malonyltransferase: LLNZ_09205.
Step 3: From the substrate of step 1: Acetyl-CoA <=> Acetyl-[acyl-carrier protein]. Reaction R01624. No gene is listed for this step.
Step 4: Acetyl-[acyl-carrier protein] + Malonyl-[acyl-carrier protein] <=> Acetoacetyl-[acp]. Reaction R04355 (LLNZ_09195), as in step 1 of reaction sequence 1.
  Alternative to steps 3-4: Acetyl-CoA + Malonyl-[acyl-carrier protein] <=> Acetoacetyl-[acp]. Acetyl-CoA + Malonyl-[acyl-carrier protein] <=> Acetoacetyl-[acp] + CoA + CO2 (R10707, EC 2.3.1.180). Catalysed by 3-oxoacyl-[acyl-carrier-protein] synthase III: LLNZ_09215.

Reaction sequence 19:
Step 1: Pyruvate + Thiamin diphosphate => 2-(alpha-Hydroxyethyl)thiamine diphosphate. Pyruvate + Thiamin diphosphate <=> 2-(alpha-Hydroxyethyl)thiamine diphosphate + CO2 (R00014, EC 1.2.4.1, 2.2.1.6). Catalysed by pyruvate dehydrogenase E1 component subunit alpha: LLNZ_00365; pyruvate dehydrogenase E1 component subunit beta: LLNZ_00360; acetolactate synthase I/II/III large subunit: LLNZ_06600, LLNZ_06770; acetolactate synthase I/III small subunit: ilvH.
Step 2: 2-(alpha-Hydroxyethyl)thiamine diphosphate + Enzyme N6-(lipoyl)lysine <=> [Dihydrolipoyllysine-residue acetyltransferase] S-acetyldihydrolipoyllysine + Thiamin diphosphate (R03270, EC 1.2.4.1). Catalysed by pyruvate dehydrogenase E1 component subunit alpha: LLNZ_00365; pyruvate dehydrogenase E1 component subunit beta: LLNZ_00360.
Step 3: [Dihydrolipoyllysine-residue acetyltransferase] S-acetyldihydrolipoyllysine => Acetyl-CoA + Enzyme N6-(dihydrolipoyl)lysine. Acetyl-CoA + Enzyme N6-(dihydrolipoyl)lysine <=> CoA + [Dihydrolipoyllysine-residue acetyltransferase] S-acetyldihydrolipoyllysine (R02569, EC 2.3.1.12). Catalysed by pyruvate dehydrogenase E2 component (dihydrolipoyllysine-residue acetyltransferase): LLNZ_00355.
  Alternative to steps 1-3: Pyruvate <=> Acetyl-CoA. Pyruvate + CoA + NAD+ <=> Acetyl-CoA + CO2 + NADH + H+ (R00209, EC 1.2.1.104). Catalysed by pyruvate dehydrogenase E1 component subunit alpha: LLNZ_00365; pyruvate dehydrogenase E1 component subunit beta: LLNZ_00360; dihydrolipoyl dehydrogenase: LLNZ_00350; pyruvate dehydrogenase E2 component (dihydrolipoyllysine-residue acetyltransferase): LLNZ_00355. Alternatively: 2 Reduced ferredoxin + Acetyl-CoA + CO2 + 2 H+ <=> 2 Oxidized ferredoxin + Pyruvate + CoA (R01196, EC 1.2.7.1). Catalysed by pyruvate-ferredoxin/flavodoxin oxidoreductase: LLNZ_02315. Alternatively: Pyruvate + CoA + Oxidized flavodoxin <=> Acetyl-CoA + CO2 + Reduced flavodoxin (R10866, EC 1.2.8.1). Catalysed by pyruvate-ferredoxin/flavodoxin oxidoreductase: LLNZ_02315.
Step 4: Enzyme N6-(dihydrolipoyl)lysine <=> Enzyme N6-(lipoyl)lysine. Enzyme N6-(dihydrolipoyl)lysine + NAD+ <=> Enzyme N6-(lipoyl)lysine + NADH + H+ (R07618, EC 1.8.1.4). Catalysed by dihydrolipoyl dehydrogenase: LLNZ_00350.

Reaction sequence 20:
Step 1: D-Glucose 1-phosphate <=> dTDP-glucose. dTTP + D-Glucose 1-phosphate <=> Diphosphate + dTDP-glucose (R02328, EC 2.7.7.24). Catalysed by glucose-1-phosphate thymidylyltransferase: LLNZ_01075.
Step 2: dTDP-glucose <=> dTDP-4-oxo-6-deoxy-D-glucose. dTDP-glucose <=> dTDP-4-oxo-6-deoxy-D-glucose + H2O (R06513, EC 4.2.1.46). Catalysed by dTDP-glucose 4,6-dehydratase: LLNZ_01090.
Step 3: dTDP-4-oxo-6-deoxy-D-glucose <=> dTDP-4-dehydro-beta-L-rhamnose (R06514, EC 5.1.3.13). Catalysed by dTDP-4-dehydrorhamnose 3,5-epimerase: LLNZ_01080.
Step 4: dTDP-4-dehydro-beta-L-rhamnose <=> dTDP-L-rhamnose. dTDP-L-rhamnose + NADP+ <=> dTDP-4-dehydro-beta-L-rhamnose + NADPH + H+ (R02777, EC 1.1.1.133). Catalysed by dTDP-4-dehydrorhamnose reductase: LLNZ_01095.

Reaction sequence 21 (genes listed for only part of it):
Step 1: D-Glucose 1-phosphate <=> UDP-glucose. UTP + D-Glucose 1-phosphate <=> Diphosphate + UDP-glucose (R00289, EC 2.7.7.9). Catalysed by UTP--glucose-1-phosphate uridylyltransferase: LLNZ_05755.
Step 2: UDP-glucose <=> Amylose. Reaction R00292. No gene is listed for this step.
Step 3: From the substrate of step 1: D-Glucose 1-phosphate <=> ADP-glucose. ATP + D-Glucose 1-phosphate <=> Diphosphate + ADP-glucose (R00948, EC 2.7.7.27). Catalysed by glucose-1-phosphate adenylyltransferase: LLNZ_09645, glgC (LLNZ_09650).
Step 4: ADP-glucose <=> Amylose. ADP-glucose + Amylose <=> ADP + Amylose (R02421, EC 2.4.1.21). Catalysed by starch synthase: glgA (LLNZ_09640).
Step 5: Amylose <=> Starch (R02110, EC 2.4.1.18). Catalysed by 1,4-alpha-glucan branching enzyme: LLNZ_00830.

Reaction sequence 22:
Step 1: 5-(2-Hydroxyethyl)-4-methylthiazole <=> 4-Methyl-5-(2-phosphooxyethyl)thiazole. ATP + 5-(2-Hydroxyethyl)-4-methylthiazole <=> ADP + 4-Methyl-5-(2-phosphooxyethyl)thiazole (R04448, EC 2.7.1.50). Catalysed by hydroxyethylthiazole kinase: LLNZ_06265.
Step 2: New starting compound: 4-Amino-5-hydroxymethyl-2-methylpyrimidine <=> 4-Amino-2-methyl-5-(phosphooxymethyl)pyrimidine. ATP + 4-Amino-5-hydroxymethyl-2-methylpyrimidine <=> ADP + 4-Amino-2-methyl-5-(phosphooxymethyl)pyrimidine (R03471, EC 2.7.1.49). Catalysed by hydroxymethylpyrimidine/phosphomethylpyrimidine kinase: LLNZ_06270.
Step 3: 4-Amino-2-methyl-5-(phosphooxymethyl)pyrimidine <=> 4-Amino-5-hydroxymethyl-2-methylpyrimidine diphosphate. ATP + 4-Amino-2-methyl-5-(phosphooxymethyl)pyrimidine <=> ADP + 4-Amino-5-hydroxymethyl-2-methylpyrimidine diphosphate (R04509, EC 2.7.4.7). Catalysed by hydroxymethylpyrimidine/phosphomethylpyrimidine kinase: LLNZ_06270.
Step 4: 4-Amino-5-hydroxymethyl-2-methylpyrimidine diphosphate + 4-Methyl-5-(2-phosphooxyethyl)thiazole <=> Thiamin monophosphate. 4-Amino-5-hydroxymethyl-2-methylpyrimidine diphosphate + 4-Methyl-5-(2-phosphooxyethyl)thiazole <=> Diphosphate + Thiamin monophosphate (R03223, EC 2.5.1.3). Catalysed by thiamine-phosphate pyrophosphorylase: LLNZ_06275.

Reaction sequence 23:
Step 1: 3-Phospho-D-glycerate <=> 3-Phosphonooxypyruvate. 3-Phospho-D-glycerate + NAD+ <=> 3-Phosphonooxypyruvate + NADH + H+ (R01513, EC 1.1.1.95). Catalysed by D-3-phosphoglycerate dehydrogenase / 2-oxoglutarate reductase: LLNZ_02905.
Step 2: 3-Phosphonooxypyruvate <=> O-Phospho-L-serine. O-Phospho-L-serine + 2-Oxoglutarate <=> 3-Phosphonooxypyruvate + L-Glutamate (R04173, EC 2.6.1.52). Catalysed by phosphoserine aminotransferase: LLNZ_02900.
Step 3: O-Phospho-L-serine <=> L-Serine. O-Phospho-L-serine + H2O <=> L-Serine + Orthophosphate (R00582, EC 3.1.3.3). Catalysed by phosphoserine phosphatase: LLNZ_02910.

Reaction sequence 24:
Step 1: Dimethylallyl diphosphate + Isopentenyl diphosphate <=> Geranyl diphosphate. Dimethylallyl diphosphate + Isopentenyl diphosphate <=> Diphosphate + Geranyl diphosphate (R01658, EC 2.5.1.1). Catalysed by geranylgeranyl diphosphate synthase, type II: LLNZ_08710.
Step 2: Geranyl diphosphate + Isopentenyl diphosphate <=> trans,trans-Farnesyl diphosphate. Geranyl diphosphate + Isopentenyl diphosphate <=> Diphosphate + trans,trans-Farnesyl diphosphate (R02003, EC 2.5.1.10). Catalysed by geranylgeranyl diphosphate synthase, type II: LLNZ_08710.
Step 3: trans,trans-Farnesyl diphosphate + Isopentenyl diphosphate <=> Geranylgeranyl diphosphate. trans,trans-Farnesyl diphosphate + Isopentenyl diphosphate <=> Diphosphate + Geranylgeranyl diphosphate (R02061, EC 2.5.1.29). Catalysed by geranylgeranyl diphosphate synthase, type II: LLNZ_08710.

Reaction sequence 25:
Step 1: L-Glutamate <=> L-Glutamyl 5-phosphate. ATP + L-Glutamate <=> ADP + L-Glutamyl 5-phosphate (R00239, EC 2.7.2.11). Catalysed by glutamate 5-kinase: LLNZ_04555.
Step 2: L-Glutamyl 5-phosphate <=> L-Glutamate 5-semialdehyde. L-Glutamate 5-semialdehyde + Orthophosphate + NADP+ <=> L-Glutamyl 5-phosphate + NADPH + H+ (R03313, EC 1.2.1.41). Catalysed by glutamate-5-semialdehyde dehydrogenase: proA (LLNZ_04560).
Step 3: L-Glutamate 5-semialdehyde <=> (S)-1-Pyrroline-5-carboxylate. L-Glutamate 5-semialdehyde <=> (S)-1-Pyrroline-5-carboxylate + H2O (R03314). Non-enzymatic.
Step 4: (S)-1-Pyrroline-5-carboxylate <=> L-Proline. L-Proline + NADP+ <=> (S)-1-Pyrroline-5-carboxylate + NADPH + H+ (R01251, EC 1.5.1.2). Catalysed by pyrroline-5-carboxylate reductase: LLNZ_10685.

Reaction sequence 26:
Step 1: Carbamoyl phosphate + L-Ornithine <=> L-Citrulline. Carbamoyl phosphate + L-Ornithine <=> Orthophosphate + L-Citrulline (R01398, EC 2.1.3.3). Catalysed by ornithine carbamoyltransferase: LLNZ_09060, LLNZ_11940.
Step 2: L-Citrulline + L-Aspartate <=> N-(L-Arginino)succinate. ATP + L-Citrulline + L-Aspartate <=> AMP + Diphosphate + N-(L-Arginino)succinate (R01954, EC 6.3.4.5). Catalysed by argininosuccinate synthase: LLNZ_00730.
Step 3: N-(L-Arginino)succinate <=> L-Arginine + Fumarate. N-(L-Arginino)succinate <=> Fumarate + L-Arginine (R01086, EC 4.3.2.1). Catalysed by argininosuccinate lyase: LLNZ_00735.

Reaction sequence 27:
Step 1: L-Serine <=> O-Acetyl-L-serine. L-Serine + Acetyl-CoA <=> O-Acetyl-L-serine + CoA (R00586, EC 2.3.1.30). Catalysed by serine O-acetyltransferase: LLNZ_10520.
Step 2: O-Acetyl-L-serine + Hydrogen sulfide <=> L-Cysteine. O-Acetyl-L-serine + Hydrogen sulfide <=> L-Cysteine + Acetate (R00897, EC 2.5.1.47). Catalysed by cysteine synthase: LLNZ_02625, LLNZ_09160.

Reaction sequence 28:
Step 1: Acetyl-CoA <=> Acetyl phosphate. Acetyl-CoA + Orthophosphate <=> CoA + Acetyl phosphate (R00230, EC 2.3.1.8). Catalysed by phosphate acetyltransferase: eutD (LLNZ_03970).
Step 2: Acetyl phosphate <=> Acetate. ATP + Acetate <=> ADP + Acetyl phosphate (R00315, EC 2.7.2.1). Catalysed by acetate kinase: LLNZ_11825, LLNZ_11830.

Reaction sequence 29 (genes listed for only part of it):
Step 1: beta-D-Glucose 6-phosphate <=> D-Glucono-1,5-lactone 6-phosphate. Reaction R02736 (LLNZ_12910), as in step 1 of reaction sequence 14. Alternatively: Reaction R10907 (LLNZ_12910), as in step 1 of reaction sequence 14.
Step 2: D-Glucono-1,5-lactone 6-phosphate <=> 6-Phospho-D-gluconate. Reaction R02035 (LLNZ_12565), as in step 2 of reaction sequence 14.
Step 3: 6-Phospho-D-gluconate <=> D-Ribulose 5-phosphate. Reaction R01528 (LLNZ_03005, LLNZ_12760), as in step 3 of reaction sequence 14. Alternatively: Reaction R10221 (LLNZ_03005, LLNZ_12760), as in step 3 of reaction sequence 14.
Step 4: D-Ribulose 5-phosphate <=> D-Xylulose 5-phosphate (R01529, EC 5.1.3.1). Catalysed by ribulose-phosphate 3-epimerase: LLNZ_04915, LLNZ_11305.
Step 5: From the product of step 3: D-Ribulose 5-phosphate <=> D-Ribose 5-phosphate. D-Ribose 5-phosphate <=> D-Ribulose 5-phosphate (R01056, EC 5.3.1.6). Catalysed by ribose 5-phosphate isomerase A: LLNZ_12970; ribose 5-phosphate isomerase B: LLNZ_04920.
Step 6: D-Ribose 5-phosphate + D-Xylulose 5-phosphate <=> Sedoheptulose 7-phosphate + D-Glyceraldehyde 3-phosphate. Sedoheptulose 7-phosphate + D-Glyceraldehyde 3-phosphate <=> D-Ribose 5-phosphate + D-Xylulose 5-phosphate (R01641, EC 2.2.1.1). Catalysed by transketolase: LLNZ_04465.
Step 7: Sedoheptulose 7-phosphate + D-Glyceraldehyde 3-phosphate <=> D-Erythrose 4-phosphate + D-Fructose 6-phosphate. Reaction R08575. No gene is listed for this step.
Step 8: D-Erythrose 4-phosphate + D-Xylulose 5-phosphate <=> D-Fructose 6-phosphate + D-Glyceraldehyde 3-phosphate. D-Fructose 6-phosphate + D-Glyceraldehyde 3-phosphate <=> D-Erythrose 4-phosphate + D-Xylulose 5-phosphate (R01067, EC 2.2.1.1). Catalysed by transketolase: LLNZ_04465.
Step 9: D-Fructose 6-phosphate <=> alpha-D-Glucose 6-phosphate. Reaction R13199 (pgi), as in step 2 of reaction sequence 6.
Step 10: alpha-D-Glucose 6-phosphate <=> beta-D-Glucose 6-phosphate (R02739, EC 5.3.1.9). Catalysed by glucose-6-phosphate isomerase: pgi.

Reaction sequence 30 (genes listed for only part of it):
Step 1: CO2 + D-Ribulose 1,5-bisphosphate <=> 3-Phospho-D-glycerate. Reaction R00024. No gene is listed for this step.
Step 2: 3-Phospho-D-glycerate <=> 3-Phospho-D-glyceroyl phosphate. Reaction R01512 (pgk), as in step 7 of reaction sequence 6.
Step 3: 3-Phospho-D-glyceroyl phosphate <=> D-Glyceraldehyde 3-phosphate. Reaction R01061 (LLNZ_02740, LLNZ_13115), as in step 6 of reaction sequence 6.
Step 4: D-Glyceraldehyde 3-phosphate <=> Glycerone phosphate. Reaction R01015 (tpiA), as in step 5 of reaction sequence 6.
Step 5: D-Glyceraldehyde 3-phosphate + Glycerone phosphate <=> D-Fructose 1,6-bisphosphate. Reaction R01068 (LLNZ_11185), as in step 4 of reaction sequence 6.
Step 6: D-Fructose 1,6-bisphosphate <=> D-Fructose 6-phosphate. D-Fructose 1,6-bisphosphate + H2O <=> D-Fructose 6-phosphate + Orthophosphate (R00762, EC 3.1.3.11). Catalysed by fructose-1,6-bisphosphatase III: LLNZ_01385.
Step 7: D-Fructose 6-phosphate + D-Glyceraldehyde 3-phosphate <=> D-Erythrose 4-phosphate + D-Xylulose 5-phosphate. Reaction R01067 (LLNZ_04465), as in step 8 of reaction sequence 29.
Step 8: D-Erythrose 4-phosphate + Glycerone phosphate <=> Sedoheptulose 1,7-bisphosphate. Sedoheptulose 1,7-bisphosphate <=> Glycerone phosphate + D-Erythrose 4-phosphate (R01829, EC 4.1.2.13). Catalysed by fructose-bisphosphate aldolase, class II: LLNZ_11185.
Step 9: From the product of step 7: D-Erythrose 4-phosphate + D-Fructose 6-phosphate <=> Sedoheptulose 7-phosphate + D-Glyceraldehyde 3-phosphate. Reaction R08575. No gene is listed for this step.
Step 10: From the product of step 8: Sedoheptulose 1,7-bisphosphate <=> Sedoheptulose 7-phosphate. Reaction R01845. No gene is listed for this step.
Step 11: Sedoheptulose 7-phosphate + D-Glyceraldehyde 3-phosphate <=> D-Ribose 5-phosphate + D-Xylulose 5-phosphate. Reaction R01641 (LLNZ_04465), as in step 6 of reaction sequence 29.
Step 12: D-Ribose 5-phosphate <=> D-Ribulose 5-phosphate. Reaction R01056 (LLNZ_12970, LLNZ_04920), as in step 5 of reaction sequence 29.
Step 13: From the product of step 11: D-Xylulose 5-phosphate <=> D-Ribulose 5-phosphate. Reaction R01529 (LLNZ_04915, LLNZ_11305), as in step 4 of reaction sequence 29.
Step 14: D-Ribulose 5-phosphate <=> D-Ribulose 1,5-bisphosphate. Reaction R01523. No gene is listed for this step.

Reaction sequence 31 (genes listed for only part of it):
Step 1: L-Aspartate <=> 4-Phospho-L-aspartate. Reaction R00480 (LLNZ_09370), as in step 1 of reaction sequence 9.
Step 2: 4-Phospho-L-aspartate <=> L-Aspartate 4-semialdehyde. Reaction R02291 (LLNZ_04480), as in step 2 of reaction sequence 9.
Step 3: L-Aspartate 4-semialdehyde <=> (2S,4S)-4-Hydroxy-2,3,4,5-tetrahydrodipicolinate. L-Aspartate 4-semialdehyde + Pyruvate <=> (2S,4S)-4-Hydroxy-2,3,4,5-tetrahydrodipicolinate + H2O (R10147, EC 4.3.3.7). Catalysed by 4-hydroxy-tetrahydrodipicolinate synthase: LLNZ_04500.
Step 4: (2S,4S)-4-Hydroxy-2,3,4,5-tetrahydrodipicolinate <=> 2,3,4,5-Tetrahydrodipicolinate. 2,3,4,5-Tetrahydrodipicolinate + NAD+ + H2O <=> (2S,4S)-4-Hydroxy-2,3,4,5-tetrahydrodipicolinate + NADH + H+ (R04198, EC 1.17.1.8). Catalysed by 4-hydroxy-tetrahydrodipicolinate reductase: LLNZ_04835. Alternatively: 2,3,4,5-Tetrahydrodipicolinate + NADP+ + H2O <=> (2S,4S)-4-Hydroxy-2,3,4,5-tetrahydrodipicolinate + NADPH + H+ (R04199, EC 1.17.1.8). Catalysed by 4-hydroxy-tetrahydrodipicolinate reductase: LLNZ_04835.
Step 5: 2,3,4,5-Tetrahydrodipicolinate <=> N-Acetyl-L-2-amino-6-oxopimelate. Reaction R04364. No gene is listed for this step.
Step 6: N-Acetyl-L-2-amino-6-oxopimelate <=> N6-Acetyl-LL-2,6-diaminoheptanedioate. N6-Acetyl-LL-2,6-diaminoheptanedioate + 2-Oxoglutarate <=> N-Acetyl-L-2-amino-6-oxopimelate + L-Glutamate (R04467, EC 2.6.1.-). Catalysed by aminotransferase: LLNZ_00330.
Step 7: N6-Acetyl-LL-2,6-diaminoheptanedioate <=> LL-2,6-Diaminoheptanedioate. N6-Acetyl-LL-2,6-diaminoheptanedioate + H2O <=> Acetate + LL-2,6-Diaminoheptanedioate (R02733, EC 3.5.1.47). Catalysed by N-acetyldiaminopimelate deacetylase: LLNZ_01535.
Step 8: LL-2,6-Diaminoheptanedioate <=> meso-2,6-Diaminoheptanedioate. Reaction R02735. No gene is listed for this step.
Step 9: meso-2,6-Diaminoheptanedioate <=> L-Lysine. meso-2,6-Diaminoheptanedioate <=> L-Lysine + CO2 (R00451, EC 4.1.1.20). Catalysed by diaminopimelate decarboxylase: LLNZ_06100.

Reaction sequence 32 (genes listed for only part of it):
Step 1: L-Aspartate <=> 4-Phospho-L-aspartate. Reaction R00480 (LLNZ_09370), as in step 1 of reaction sequence 9.
Step 2: 4-Phospho-L-aspartate <=> L-Aspartate 4-semialdehyde. Reaction R02291 (LLNZ_04480), as in step 2 of reaction sequence 9.
Step 3: L-Aspartate 4-semialdehyde <=> (2S,4S)-4-Hydroxy-2,3,4,5-tetrahydrodipicolinate. Reaction R10147 (LLNZ_04500), as in step 3 of reaction sequence 31.
Step 4: (2S,4S)-4-Hydroxy-2,3,4,5-tetrahydrodipicolinate <=> 2,3,4,5-Tetrahydrodipicolinate. Reaction R04198 (LLNZ_04835), as in step 4 of reaction sequence 31. Alternatively: Reaction R04199 (LLNZ_04835), as in step 4 of reaction sequence 31.
Step 5: 2,3,4,5-Tetrahydrodipicolinate <=> N-Succinyl-2-L-amino-6-oxoheptanedioate. Succinyl-CoA + 2,3,4,5-Tetrahydrodipicolinate + H2O <=> CoA + N-Succinyl-2-L-amino-6-oxoheptanedioate (R04365, EC 2.3.1.117). Catalysed by 2,3,4,5-tetrahydropyridine-2,6-dicarboxylate N-succinyltransferase: LLNZ_01530.
Step 6: N-Succinyl-2-L-amino-6-oxoheptanedioate <=> N-Succinyl-LL-2,6-diaminoheptanedioate. N-Succinyl-LL-2,6-diaminoheptanedioate + 2-Oxoglutarate <=> N-Succinyl-2-L-amino-6-oxoheptanedioate + L-Glutamate (R04475, EC 2.6.1.17). Catalysed by acetylornithine/N-succinyldiaminopimelate aminotransferase: argD.
Step 7: N-Succinyl-LL-2,6-diaminoheptanedioate <=> LL-2,6-Diaminoheptanedioate. Reaction R02734. No gene is listed for this step.
Step 8: LL-2,6-Diaminoheptanedioate <=> meso-2,6-Diaminoheptanedioate. Reaction R02735. No gene is listed for this step.
Step 9: meso-2,6-Diaminoheptanedioate <=> L-Lysine. Reaction R00451 (LLNZ_06100), as in step 9 of reaction sequence 31.

Reaction sequence 33 (genes listed for only part of it):
Step 1: Malonyl-[acyl-carrier protein] <=> Malonyl-[acp] methyl ester. Reaction R09543. No gene is listed for this step.

This pathway is Metabolic pathways - Lactococcus lactis subsp. cremoris NZ9000.
KEGG pathway lln01100
